A KEGG organism pathway
Organism: Pectobacterium polonicum (Prokaryotes > Bacteria > Enterobacteria > Pectobacterium)
Derived from the reference map by orthology, which does not show that the pathway is active here.
Only part of this genome's gene assignments is listed here.

## Reaction sequence 1
1. D-Fructose 6-phosphate => D-Glucosamine 6-phosphate. L-Glutamine + D-Fructose 6-phosphate <=> L-Glutamate + D-Glucosamine 6-phosphate (R00768, EC 2.6.1.16). Catalysed by glutamine---fructose-6-phosphate transaminase (isomerizing): glmS (LW347_21685).
2. D-Glucosamine 6-phosphate => alpha-D-Glucosamine 1-phosphate. alpha-D-Glucosamine 1-phosphate <=> D-Glucosamine 6-phosphate (R02060, EC 5.4.2.10). Catalysed by phosphoglucosamine mutase: glmM (LW347_03295).
3. alpha-D-Glucosamine 1-phosphate => N-Acetyl-alpha-D-glucosamine 1-phosphate. Acetyl-CoA + alpha-D-Glucosamine 1-phosphate <=> CoA + N-Acetyl-alpha-D-glucosamine 1-phosphate (R05332, EC 2.3.1.157). Catalysed by bifunctional UDP-N-acetylglucosamine pyrophosphorylase / glucosamine-1-phosphate N-acetyltransferase: glmU (LW347_21680).
4. N-Acetyl-alpha-D-glucosamine 1-phosphate => UDP-N-acetyl-alpha-D-glucosamine. UTP + N-Acetyl-alpha-D-glucosamine 1-phosphate <=> Diphosphate + UDP-N-acetyl-alpha-D-glucosamine (R00416, EC 2.7.7.23). Catalysed by bifunctional UDP-N-acetylglucosamine pyrophosphorylase / glucosamine-1-phosphate N-acetyltransferase: glmU.
5. UDP-N-acetyl-alpha-D-glucosamine => UDP-N-acetyl-3-(1-carboxyvinyl)-D-glucosamine. Phosphoenolpyruvate + UDP-N-acetyl-alpha-D-glucosamine <=> UDP-N-acetyl-3-(1-carboxyvinyl)-D-glucosamine + Orthophosphate (R00660, EC 2.5.1.7). Catalysed by UDP-N-acetylglucosamine 1-carboxyvinyltransferase: murA (LW347_01775).
6. UDP-N-acetyl-3-(1-carboxyvinyl)-D-glucosamine => UDP-N-acetylmuramate. UDP-N-acetylmuramate + NAD+ <=> UDP-N-acetyl-3-(1-carboxyvinyl)-D-glucosamine + NADH + H+ (R03191, EC 1.3.1.98). Catalysed by UDP-N-acetylmuramate dehydrogenase: murB (LW347_01265). Alternatively: UDP-N-acetylmuramate + NADP+ <=> UDP-N-acetyl-3-(1-carboxyvinyl)-D-glucosamine + NADPH + H+ (R03192, EC 1.3.1.98). Catalysed by UDP-N-acetylmuramate dehydrogenase: murB.

## Reaction sequence 2
1. Sedoheptulose 7-phosphate <=> D-glycero-beta-D-manno-Heptose 7-phosphate (R05645, EC 5.3.1.28). Catalysed by D-sedoheptulose 7-phosphate isomerase: lpcA (LW347_16680).
2. D-glycero-beta-D-manno-Heptose 7-phosphate => D-glycero-beta-D-manno-Heptose 1,7-bisphosphate. ATP + D-glycero-beta-D-manno-Heptose 7-phosphate <=> ADP + D-glycero-beta-D-manno-Heptose 1,7-bisphosphate (R05646, EC 2.7.1.167). Catalysed by D-beta-D-heptose 7-phosphate kinase / D-beta-D-heptose 1-phosphate adenosyltransferase: hldE (LW347_17265).
3. D-glycero-beta-D-manno-Heptose 1,7-bisphosphate => D-glycero-beta-D-manno-Heptose 1-phosphate. D-glycero-beta-D-manno-Heptose 1,7-bisphosphate + H2O <=> D-glycero-beta-D-manno-Heptose 1-phosphate + Orthophosphate (R05647, EC 3.1.3.82). Catalysed by D-glycero-D-manno-heptose 1,7-bisphosphate phosphatase: gmhB (LW347_16955).
4. D-glycero-beta-D-manno-Heptose 1-phosphate => ADP-D-glycero-beta-D-manno-heptose. ATP + D-glycero-beta-D-manno-Heptose 1-phosphate <=> Diphosphate + ADP-D-glycero-beta-D-manno-heptose (R05644, EC 2.7.7.70). Catalysed by D-beta-D-heptose 7-phosphate kinase / D-beta-D-heptose 1-phosphate adenosyltransferase: hldE.
5. ADP-D-glycero-beta-D-manno-heptose <=> ADP-L-glycero-beta-D-manno-heptose (R05176, EC 5.1.3.20). Catalysed by ADP-L-glycero-D-manno-heptose 6-epimerase: rfaD (LW347_20765).

## Reaction sequence 3
1. D-Ribulose 5-phosphate => D-Arabinose 5-phosphate. D-Arabinose 5-phosphate <=> D-Ribulose 5-phosphate (R01530, EC 5.3.1.13). Catalysed by arabinose-5-phosphate isomerase: kdsD (LW347_01735).
2. D-Arabinose 5-phosphate => 3-Deoxy-D-manno-octulosonate 8-phosphate. 3-Deoxy-D-manno-octulosonate 8-phosphate + Orthophosphate <=> Phosphoenolpyruvate + D-Arabinose 5-phosphate + H2O (R03254, EC 2.5.1.55). Catalysed by 2-dehydro-3-deoxyphosphooctonate aldolase (KDO 8-P synthase): kdsA (LW347_10890).
3. 3-Deoxy-D-manno-octulosonate 8-phosphate => 3-Deoxy-D-manno-octulosonate. 3-Deoxy-D-manno-octulosonate 8-phosphate + H2O <=> 3-Deoxy-D-manno-octulosonate + Orthophosphate (R03350, EC 3.1.3.45). Catalysed by 3-deoxy-D-manno-octulosonate 8-phosphate phosphatase (KDO 8-P phosphatase): kdsC (LW347_01730).
4. 3-Deoxy-D-manno-octulosonate => CMP-3-deoxy-D-manno-octulosonate. CTP + 3-Deoxy-D-manno-octulosonate <=> Diphosphate + CMP-3-deoxy-D-manno-octulosonate (R03351, EC 2.7.7.38). Catalysed by 3-deoxy-manno-octulosonate cytidylyltransferase (CMP-KDO synthetase): kdsB (LW347_09260).

## Reaction sequence 4
1. D-Glucose 1-phosphate => dTDP-glucose. dTTP + D-Glucose 1-phosphate <=> Diphosphate + dTDP-glucose (R02328, EC 2.7.7.24). Catalysed by glucose-1-phosphate thymidylyltransferase: rfbA (LW347_07205).
2. dTDP-glucose => dTDP-4-oxo-6-deoxy-D-glucose. dTDP-glucose <=> dTDP-4-oxo-6-deoxy-D-glucose + H2O (R06513, EC 4.2.1.46). Catalysed by dTDP-glucose 4,6-dehydratase: rffG (LW347_20475).
3. dTDP-4-oxo-6-deoxy-D-glucose <=> dTDP-4-dehydro-beta-L-rhamnose (R06514, EC 5.1.3.13). Catalysed by dTDP-4-dehydrorhamnose 3,5-epimerase: rfbC (LW347_07200).
4. dTDP-4-dehydro-beta-L-rhamnose => dTDP-L-rhamnose. dTDP-L-rhamnose + NADP+ <=> dTDP-4-dehydro-beta-L-rhamnose + NADPH + H+ (R02777, EC 1.1.1.133). Catalysed by dTDP-4-dehydrorhamnose reductase: rfbD (LW347_07195).

## Reaction sequence 5
1. D-Glucose 1-phosphate => dTDP-glucose. Reaction R02328 (rfbA), as in step 1 of reaction sequence 4.
2. dTDP-glucose => dTDP-4-oxo-6-deoxy-D-glucose. Reaction R06513 (rffG), as in step 2 of reaction sequence 4.
3. dTDP-4-oxo-6-deoxy-D-glucose => dTDP-4-amino-4,6-dideoxy-D-galactose. dTDP-4-amino-4,6-dideoxy-D-galactose + 2-Oxoglutarate <=> dTDP-4-oxo-6-deoxy-D-glucose + L-Glutamate (R04438, EC 2.6.1.59). Catalysed by dTDP-4-amino-4,6-dideoxygalactose transaminase: rffA (LW347_20465).
4. dTDP-4-amino-4,6-dideoxy-D-galactose => dTDP-4-acetamido-4,6-dideoxy-alpha-D-galactose. Acetyl-CoA + dTDP-4-amino-4,6-dideoxy-D-galactose <=> CoA + dTDP-4-acetamido-4,6-dideoxy-alpha-D-galactose (R10142, EC 2.3.1.210). Catalysed by dTDP-4-amino-4,6-dideoxy-D-galactose acyltransferase: wecD (LW347_20470).

## Reaction sequence 6 (genes listed for only part of it)
1. UDP-glucose => UDP-glucuronate. Reaction R00286.
2. UDP-glucuronate => UDP-L-Ara4O. UDP-glucuronate + NAD+ <=> UDP-L-Ara4O + CO2 + NADH + H+ (R07658, EC 1.1.1.305). Catalysed by UDP-4-amino-4-deoxy-L-arabinose formyltransferase / UDP-glucuronic acid dehydrogenase (UDP-4-keto-hexauronic acid decarboxylating): arnA (LW347_14885).
3. UDP-L-Ara4O => UDP-L-Ara4N. UDP-L-Ara4O + L-Glutamate <=> UDP-L-Ara4N + 2-Oxoglutarate (R07659, EC 2.6.1.87). Catalysed by UDP-4-amino-4-deoxy-L-arabinose-oxoglutarate aminotransferase: arnB (LW347_14895).
4. UDP-L-Ara4N => UDP-L-Ara4FN. 10-Formyltetrahydrofolate + UDP-L-Ara4N <=> Tetrahydrofolate + UDP-L-Ara4FN (R07660, EC 2.1.2.13). Catalysed by UDP-4-amino-4-deoxy-L-arabinose formyltransferase / UDP-glucuronic acid dehydrogenase (UDP-4-keto-hexauronic acid decarboxylating): arnA.
5. UDP-L-Ara4FN => Undecaprenyl phosphate alpha-L-Ara4FN. UDP-L-Ara4FN + di-trans,poly-cis-Undecaprenyl phosphate <=> Undecaprenyl phosphate alpha-L-Ara4FN + UDP (R07661, EC 2.4.2.53). Catalysed by undecaprenyl-phosphate 4-deoxy-4-formamido-L-arabinose transferase: arnC (LW347_14890).
6. Undecaprenyl phosphate alpha-L-Ara4FN => Undecaprenyl phosphate alpha-L-Ara4N. Reaction R07662.

## Reaction sequence 7 (genes listed for only part of it)
1. alpha-D-Glucose => alpha-D-Glucose 6-phosphate. ATP + alpha-D-Glucose <=> ADP + alpha-D-Glucose 6-phosphate (R01786, EC 2.7.1.2). Catalysed by glucokinase: glk (LW347_07035).
2. alpha-D-Glucose 6-phosphate => D-Glucose 1-phosphate. D-Glucose 1-phosphate <=> alpha-D-Glucose 6-phosphate (R00959, EC 5.4.2.2). Catalysed by phosphoglucomutase: pgm (LW347_06700).
3. D-Glucose 1-phosphate => UDP-glucose. Reaction R00289.

## Reaction sequence 8
1. alpha-D-Galactose => alpha-D-Galactose 1-phosphate. ATP + alpha-D-Galactose <=> ADP + alpha-D-Galactose 1-phosphate (R01092, EC 2.7.1.6). Catalysed by galactokinase: galK (LW347_15045).
2. alpha-D-Galactose 1-phosphate => UDP-alpha-D-galactose. UDP-glucose + alpha-D-Galactose 1-phosphate <=> D-Glucose 1-phosphate + UDP-alpha-D-galactose (R00955, EC 2.7.7.12). Catalysed by UDPglucose--hexose-1-phosphate uridylyltransferase: galT (LW347_15050).

## Reaction sequence 9
1. UDP-N-acetyl-alpha-D-glucosamine <=> UDP-N-acetyl-D-mannosamine (R00420, EC 5.1.3.14). Catalysed by UDP-N-acetylglucosamine 2-epimerase (non-hydrolysing): wecB (LW347_20485).
2. UDP-N-acetyl-D-mannosamine => UDP-N-acetyl-D-mannosaminouronate. UDP-N-acetyl-D-mannosamine + 2 NAD+ + H2O <=> UDP-N-acetyl-D-mannosaminouronate + 2 NADH + 2 H+ (R03317, EC 1.1.1.336). Catalysed by UDP-N-acetyl-D-mannosaminuronic acid dehydrogenase: wecC (LW347_20480).

## Reaction sequence 10 (genes listed for only part of it)
1. Sedoheptulose 7-phosphate <=> D-glycero-alpha-D-manno-Heptose 7-phosphate (R09769, EC 5.3.1.28). Catalysed by D-sedoheptulose 7-phosphate isomerase: lpcA.
2. D-glycero-alpha-D-manno-Heptose 7-phosphate => D-glycero-alpha-D-manno-Heptose 1,7-bisphosphate. Reaction R09770.
3. D-glycero-alpha-D-manno-Heptose 1,7-bisphosphate => D-glycero-alpha-D-manno-Heptose 1-phosphate. D-glycero-alpha-D-manno-Heptose 1,7-bisphosphate + H2O <=> D-glycero-alpha-D-manno-Heptose 1-phosphate + Orthophosphate (R09771, EC 3.1.3.83). Catalysed by D-glycero-D-manno-heptose 1,7-bisphosphate phosphatase: gmhB.
4. D-glycero-alpha-D-manno-Heptose 1-phosphate => GDP-D-glycero-alpha-D-manno-heptose. Reaction R09772.

## Further reactions
* D-Fructose 6-phosphate <=> D-Mannose 6-phosphate. D-Mannose 6-phosphate <=> D-Fructose 6-phosphate (R00772, EC 5.3.1.8). Catalysed by mannose-6-phosphate isomerase: manA (LW347_10650), manA (LW347_20155).
* 1,6-Anhydro-N-acetyl-beta-muramate => N-Acetylmuramic acid 6-phosphate. ATP + 1,6-Anhydro-N-acetyl-beta-muramate + H2O <=> ADP + N-Acetylmuramic acid 6-phosphate (R12755, EC 2.7.1.170). Catalysed by anhydro-N-acetylmuramic acid kinase: anmK (LW347_12035).
* UDP-glucose <=> UDP-alpha-D-galactose (R00291, EC 5.1.3.2). Catalysed by UDP-glucose 4-epimerase: galE (LW347_06975).
* D-Glucose 1-phosphate => ADP-glucose. ATP + D-Glucose 1-phosphate <=> Diphosphate + ADP-glucose (R00948, EC 2.7.7.27). Catalysed by glucose-1-phosphate adenylyltransferase: glgC (LW347_20055).
* alpha-D-Glucose 6-phosphate <=> D-Fructose 6-phosphate (R13199, EC 5.3.1.9). Catalysed by glucose-6-phosphate isomerase: pgi (LW347_19135).
* D-Fructose => D-Fructose 6-phosphate. ATP + D-Fructose <=> ADP + D-Fructose 6-phosphate (R00760, EC 2.7.1.4). Catalysed by fructokinase: LW347_02120, mak (LW347_05665).

The pathway described above: Biosynthesis of nucleotide sugars - Pectobacterium polonicum
KEGG pathway ppoo01250
Class: Pathway map

## Modules complete in this genome
* CMP-KDO biosynthesis, ribulose-5P => CMP-KDO (M00063)
* ADP-LDmanHep biosynthesis, sedoheptulose-7P => ADP-LDmanHep (M00064)
* UDP-Glc biosynthesis, Glc => UDP-Glc (M00549)
* Und-P-alpha-L-Ara4N biosynthesis, UDP-Glc => UDP-L-Ara4FN => Und-P-alpha-L-Ara4N (M00761)
* UDP-Gal biosynthesis, Gal => UDP-Gal (M00554)
* dTDP-L-Rha biosynthesis, Glc-1P => dTDP-L-Rha (M00793)
* UDP-GlcNAc biosynthesis, prokaryotes, Fru-6P => UDP-GlcNAc (M00909)
* UDP-MurNAc biosynthesis, Fru-6P => UDP-MurNAc (M00995)
* UDP-ManNAcA biosynthesis, UDP-GlcNAc => UDP-ManNAcA (M01014)
* dTDP-D-Fuc4NAc biosynthesis, Glc-1P => dTDP-D-Fuc4NAc (M01025)
